De Novo Triacylglycerol Biosynthesis TG(21:0/17:0/i-14:0) (SMP0109529, PW110572)

Organism: Bos taurus
Category: Metabolic

Summary:
A triglyceride (TG, triacylglycerol, TAG, or triacylglyceride) is an ester derived from glycerol and three fatty acids. Triglycerides are the main constituents of body fat in humans and other animals, as well as vegetable fat. They are also present in the blood to enable the bidirectional transference of adipose fat and blood glucose from the liver, and are a major component of human skin oils (Wikipedia). De novo biosynthesis of triglycerides is also known as the phosphatidic acid pathway, and it is mainly associated with the liver and adipose tissue. All membrane-localized enzymes are coloured dark green in the image. First, dihydroxyacetone phosphate (or glycerone phosphate) from glycolysis is used by the cytosolic enzyme glycerol-3-phosphate dehydrogenase [NAD(+)] to synthesize sn-glycerol 3-phosphate. Second, the mitochondrial outer membrane enzyme glycerol-3-phosphate acyltransferase esterifies an acyl-group to the sn-1 position of sn-glycerol 3-phosphate to form 1-acyl-sn-glycerol 3-phosphate (lysophosphatidic acid or LPA). The next three steps are localized to the endoplasmic reticulum membrane. The enzyme 1-acyl-sn-glycerol-3-phosphate acyltransferase converts LPA into phosphatidic acid (1,2-diacyl-sn-glycerol 3-phosphate) by esterifying an acyl-group to the sn-2 position of the glycerol backbone. Next, magnesium-dependent phosphatidate phosphatase catalyzes the conversion of phosphatidic acid into diacylglycerol. Last, the enzyme diacylglycerol O-acyltransferase synthesizes triacylglycerol from diacylglycerol and a fatty acyl-CoA.

Proteins:
Glycerol-3-phosphate dehydrogenase [NAD(+)], cytoplasmic (GPD1, Q5EA88); Dihydroxyacetone phosphate acyltransferase (GNPAT, A4IF87); Lipin 1 (LPIN1, E1BPE8); Diacylglycerol O-acyltransferase 1 (DGAT1, Q8MK44); 1-acyl-sn-glycerol-3-phosphate acyltransferase alpha (AGPAT1, Q95JH2)

Metabolites:
Coenzyme A; DG(21:0/17:0/0:0); Dihydroxyacetone phosphate; Glycerol 3-phosphate; Heneicosanoyl-CoA; Heptadecanoyl-CoA; Hydrogen Ion; Isotetradecanoyl-CoA; LPA(21:0/0:0); NAD; NADH; PA(21:0/17:0); Phosphate; TG(21:0/17:0/i-14:0); Water

Reactions and transport:
1. NADH + Dihydroxyacetone phosphate + Hydrogen Ion => NAD + Glycerol 3-phosphate; catalysed by Glycerol-3-phosphate dehydrogenase [NAD(+)], cytoplasmic (GPD1)
2. Heneicosanoyl-CoA + Glycerol 3-phosphate => Coenzyme A + LPA(21:0/0:0); catalysed by Dihydroxyacetone phosphate acyltransferase (GNPAT)
3. Transport: LPA(21:0/0:0) [Mitochondrial Outer Membrane] => LPA(21:0/0:0) [Endoplasmic Reticulum Membrane]
4. Heptadecanoyl-CoA + LPA(21:0/0:0) => Coenzyme A + PA(21:0/17:0); catalysed by 1-acyl-sn-glycerol-3-phosphate acyltransferase alpha (AGPAT1)
5. PA(21:0/17:0) + Water => DG(21:0/17:0/0:0) + Phosphate; catalysed by Lipin 1 (LPIN1)
6. DG(21:0/17:0/0:0) + Isotetradecanoyl-CoA => Coenzyme A + TG(21:0/17:0/i-14:0); catalysed by Diacylglycerol O-acyltransferase 1 (DGAT1)

Linked pathways:
Glycolysis via Dihydroxyacetone phosphate